# One carbon pool by folate - Agarivorans sp. Z349TD_7
KEGG pathway agaz00670
Organism: Agarivorans sp. Z349TD_7 (Prokaryotes > Bacteria > other Gammaproteobacteria > Agarivorans)
Projected from a reference pathway through KEGG orthologs, so not all of it need apply to this organism.
Only part of this genome's gene assignments is listed here.
Class: Metabolism > Metabolism of cofactors and vitamins

## Reactions
  L-Methionine => S-Adenosyl-L-methionine. Orthophosphate + Diphosphate + S-Adenosyl-L-methionine <=> ATP + L-Methionine + H2O (R00177, EC 2.5.1.6). Catalysed by S-adenosylmethionine synthetase: metK (ACRRSZ_12125).
  Tetrahydrofolate <=> 5,10-Methylenetetrahydrofolate. [Protein]-S8-aminomethyldihydrolipoyllysine + Tetrahydrofolate <=> Dihydrolipoylprotein + 5,10-Methylenetetrahydrofolate + Ammonia (R04125, EC 2.1.2.10). Catalysed by glycine cleavage system T protein (aminomethyltransferase): gcvT (ACRRSZ_12355).
  5,10-Methenyltetrahydrofolate => Folinic acid. Folinic acid <=> 5,10-Methenyltetrahydrofolate + H2O (R02300, EC 2.1.2.10). Catalysed by glycine cleavage system T protein (aminomethyltransferase): gcvT.
  10-Formyltetrahydrofolate => Tetrahydrofolate. 10-Formyltetrahydrofolate + H2O <=> Formate + Tetrahydrofolate (R00944, EC 3.5.1.10). Catalysed by formyltetrahydrofolate deformylase: purU (ACRRSZ_14615).
  10-Formyltetrahydrofolate <=> Tetrahydrofolate. 10-Formyltetrahydrofolate + 1-(5'-Phosphoribosyl)-5-amino-4-imidazolecarboxamide <=> Tetrahydrofolate + 1-(5'-Phosphoribosyl)-5-formamido-4-imidazolecarboxamide (R04560, EC 2.1.2.3). Catalysed by phosphoribosylaminoimidazolecarboxamide formyltransferase / IMP cyclohydrolase: purH (ACRRSZ_10325).

## Other genes on the map
  lpdA (ACRRSZ_11560): dihydrolipoyl dehydrogenase [K00382; EC 1.8.1.4]
